One subsystem of Lactobacillus reuteri SD2112 (Tjmoutinho/Lactobacillus), a genome-scale metabolic model of Limosilactobacillus reuteri SD2112: 7 reactions and 9 genes.
The model file names no subsystems; reactions are grouped by the subsystem or pathway that their identifiers have in BiGG, VMH, KEGG or MetaCyc, so a group may be only a fragment of its pathway.

reaction | equation | compartment | EC | gene rule | PMID
N-Acetyl-L-aspartate amidohydrolase | H2O + N-Acetyl-L-aspartate <=> Acetate + L-Aspartate | cytosol | 3.5.1.15 | 491077_._3_._peg_._503 | -
L-Aspartate:ammonia ligase (AMP-forming) | ATP + NH3 + L-Aspartate => PPi + AMP + 2 H+ + L-Asparagine | cytosol | 6.3.1.1, 6.3.5.4 | 491077_._3_._peg_._430 | -
L-Aspartate:2-oxoglutarate aminotransferase | 2-Oxoglutarate + L-Aspartate <=> L-Glutamate + Oxaloacetate | cytosol | 2.6.1.1 | 491077_._3_._peg_._457 or 491077_._3_._peg_._478 or 491077_._3_._peg_._814 | -
L-Glutamate:ammonia ligase (ADP-forming) | ATP + NH3 + L-Glutamate => ADP + Phosphate + L-Glutamine + H+ | cytosol | 6.3.1.2 | 491077_._3_._peg_._1272 | -
L-Citrulline:L-aspartate ligase (AMP-forming) | ATP + L-Aspartate + Citrulline <=> PPi + AMP + 2 H+ + L-Argininosuccinate | cytosol | 6.3.4.5 | 491077_._3_._peg_._749 | -
2-(Nomega-L-arginino)succinate arginine-lyase (fumarate-forming) | L-Argininosuccinate <=> L-Arginine + Fumarate | cytosol | 4.3.2.1 | 491077_._3_._peg_._750 | -
Carbon-dioxide:ammonia ligase (ADP-forming,carbamate-phosphorylating) | H2O + 2 ATP + CO2 + NH3 <=> 2 ADP + Phosphate + 3 H+ + Carbamoylphosphate | cytosol | 6.3.4.16, 6.3.4.16- | 491077_._3_._peg_._1083 | -

Genes: 491077_._3_._peg_._750, 491077_._3_._peg_._503, 491077_._3_._peg_._430, 491077_._3_._peg_._1272, 491077_._3_._peg_._1083, 491077_._3_._peg_._457, 491077_._3_._peg_._478, 491077_._3_._peg_._814, 491077_._3_._peg_._749

Subsystem: Alanine, aspartate and glutamate metabolism